One subsystem of EMBL GEMs Lactobacillus amylolyticus L6, a genome-scale metabolic model of Lactobacillus amylolyticus L6: 14 reactions and 9 genes.
The model file names no subsystems; reactions are grouped by the subsystem or pathway that their identifiers have in BiGG, VMH, KEGG or MetaCyc, so a group may be only a fragment of its pathway.

reaction | equation | compartment | EC | gene rule | PMID
Cadmium (+2) transport in via permease (no H+) | Cadmium [periplasm] → Cadmium [cytosol] | several | - | - | -
Chloride transport out via proton antiport (2:1) (periplasm) | H+ [cytosol] + 2 Chloride [periplasm] → 2 Chloride [cytosol] + H+ [periplasm] | several | - | WP_080881877.1 | -
Iron (II) transport via ABC system (periplasm) | ATP [cytosol] + H2O [cytosol] + Fe2+ [periplasm] → ADP [cytosol] + Fe2+ [cytosol] + H+ [cytosol] + Phosphate [cytosol] | several | - | WP_080881369.1 or WP_080881757.1 | -
Potassium transport in via proton symport (periplasm) | H+ [periplasm] + Potassium [periplasm] → H+ [cytosol] + Potassium [cytosol] | several | - | WP_080881060.1 | -
Magnesium (Mg+2) ABC transporter (ubtake, periplasm) | ATP [cytosol] + H2O [cytosol] + Magnesium [periplasm] → ADP [cytosol] + H+ [cytosol] + Magnesium [cytosol] + Phosphate [cytosol] | several | 3.6.3.2 | WP_080880966.1 or WP_080881647.1 or WP_080882014.1 | -
Sodium proton antiporter (H:NA is 1.5) (periplasm) | 2 Sodium [cytosol] + 3 H+ [periplasm] → 3 H+ [cytosol] + 2 Sodium [periplasm] | several | - | - | -
Ammonia reversible transport (periplasm) | Ammonium [periplasm] ⇌ Ammonium [cytosol] | several | - | none (spontaneous) | -
Phosphate reversible transport via symport (periplasm) | H+ [periplasm] + Phosphate [periplasm] ⇌ H+ [cytosol] + Phosphate [cytosol] | several | - | - | -
Copper (Cu+2) ABC transporter (periplasm) | ATP [cytosol] + Cu2+ [cytosol] + H2O [cytosol] → ADP [cytosol] + H+ [cytosol] + Phosphate [cytosol] + Cu2+ [periplasm] | several | 3.6.3.4 | WP_080881872.1 | -
Copper transport in via permease (no H+) | Cu2+ [periplasm] → Cu2+ [cytosol] | several | - | - | -
Nickle (Ni+2) transport out via proton antiport (periplasm) | Nickel [cytosol] + H+ [periplasm] → H+ [cytosol] + Nickel [periplasm] | several | - | - | -
Nickel transport via ABC system (uptake, periplasm) | ATP [cytosol] + H2O [cytosol] + Nickel [periplasm] → ADP [cytosol] + H+ [cytosol] + Nickel [cytosol] + Phosphate [cytosol] | several | 3.6.3.24 | WP_080882014.1 | -
Zinc (Zn+2) ABC transporter, efflux (periplasm) | ATP [cytosol] + H2O [cytosol] + Zinc [cytosol] → ADP [cytosol] + H+ [cytosol] + Phosphate [cytosol] + Zinc [periplasm] | several | 3.6.3.5 | WP_080881839.1 | -
Zinc transport in via permease (no H+) | Zinc [periplasm] → Zinc [cytosol] | several | - | - | -

Subsystem: Inorganic Ion Transport and Metabolism